# One carbon pool by folate - Methanobacterium sp. MB1
KEGG pathway meth00670
Organism: Methanobacterium sp. MB1 (Prokaryotes > Archaea > Methanobacteriota > Methanobacterium)
Projected from a reference pathway through KEGG orthologs, so not all of it need apply to this organism.
Class: Metabolism > Metabolism of cofactors and vitamins

## Reactions
  Tetrahydrofolate <=> 5,10-Methylenetetrahydrofolate. 5,10-Methylenetetrahydrofolate + Glycine + H2O <=> Tetrahydrofolate + L-Serine (R00945, EC 2.1.2.1). Catalysed by glycine hydroxymethyltransferase: glyA (MBMB1_1959).
  L-Methionine => S-Adenosyl-L-methionine. Orthophosphate + Diphosphate + S-Adenosyl-L-methionine <=> ATP + L-Methionine + H2O (R00177, EC 2.5.1.6). Catalysed by S-adenosylmethionine synthetase: mat (MBMB1_1964).
  5,10-Methylenetetrahydrofolate <=> Dihydrofolate. dUMP + 5,10-Methylenetetrahydrofolate <=> Dihydrofolate + dTMP (R02101, EC 2.1.1.45). Catalysed by thymidylate synthase: thyA (MBMB1_0536).
  Folinic acid => 5,10-Methenyltetrahydrofolate. ATP + Folinic acid + H+ <=> ADP + Orthophosphate + 5,10-Methenyltetrahydrofolate (R02301, EC 6.3.3.2). Catalysed by 5-formyltetrahydrofolate cyclo-ligase: MBMB1_0745.

## Other genes on the map
  MBMB1_0277: Dihydrolipoyl dehydrogenase [K00382; EC 1.8.1.4]
